Cardiolipin Biosynthesis CL(a-13:0/i-13:0/i-20:0/a-13:0) (SMP0045828, PW046734)

Organism: Homo sapiens
Category: Metabolite Pathway / Disease

Reactions and transport:
1. NADH + Dihydroxyacetone phosphate + Hydrogen Ion => NAD + Glycerol 3-phosphate; catalyst: Glycerol-3-phosphate dehydrogenase [NAD(+)], cytoplasmic (GPD1)
2. Anteisotridecanoyl-CoA + Glycerol 3-phosphate => Coenzyme A + LPA(a-13:0/0:0); catalyst: Glycerol-3-phosphate acyltransferase 1, mitochondrial (GPAM)
3. LPA(a-13:0/0:0) + Isotridecanoyl-CoA => Coenzyme A + PA(a-13:0/i-13:0); catalyst: 1-acyl-sn-glycerol-3-phosphate acyltransferase epsilon (AGPAT5)
4. Cytidine triphosphate + PA(a-13:0/i-13:0) => CDP-DG(a-13:0/i-13:0) + Pyrophosphate; catalyst: Phosphatidate cytidylyltransferase 2 (CDS2); EC 2.7.7.41
5. CDP-DG(a-13:0/i-13:0) + Glycerol 3-phosphate => Cytidine monophosphate + PGP(a-13:0/i-13:0); catalyst: CDP-diacylglycerol--glycerol-3-phosphate 3-phosphatidyltransferase, mitochondrial (PGS1); EC 2.7.8.5
6. PGP(a-13:0/i-13:0) + Water => PG(a-13:0/i-13:0) + Phosphate; catalyst: Phosphatidylglycerophosphatase and protein-tyrosine phosphatase 1 (PTPMT1)
7. CDP-DG(i-20:0/a-13:0) + PG(a-13:0/i-13:0) => Cytidine monophosphate + CL(a-13:0/i-13:0/i-20:0/a-13:0); catalyst: Cardiolipin synthase (CRLS1)

Linked pathways:
Glycolysis via Dihydroxyacetone phosphate

Proteins:
Phosphatidate cytidylyltransferase 2 (CDS2, O95674); Cardiolipin synthase (CRLS1, Q9UJA2); CDP-diacylglycerol--glycerol-3-phosphate 3-phosphatidyltransferase, mitochondrial (PGS1, Q32NB8); Glycerol-3-phosphate acyltransferase 1, mitochondrial (GPAM, Q9HCL2); Glycerol-3-phosphate dehydrogenase [NAD(+)], cytoplasmic (GPD1, P21695); Phosphatidylglycerophosphatase and protein-tyrosine phosphatase 1 (PTPMT1, Q8WUK0); 1-acyl-sn-glycerol-3-phosphate acyltransferase epsilon (AGPAT5, Q9NUQ2)

Metabolites:
Anteisotridecanoyl-CoA; CDP-DG(a-13:0/i-13:0); CDP-DG(i-20:0/a-13:0); CL(a-13:0/i-13:0/i-20:0/a-13:0); Coenzyme A; Cytidine monophosphate; Cytidine triphosphate; Dihydroxyacetone phosphate; Glycerol 3-phosphate; Hydrogen Ion; Isotridecanoyl-CoA; LPA(a-13:0/0:0); NAD; NADH; PA(a-13:0/i-13:0); PG(a-13:0/i-13:0); PGP(a-13:0/i-13:0); Phosphate; Pyrophosphate; Water

Summary:
Cardiolipin (CL) is an important component of the inner mitochondrial membrane where it constitutes about 20% of the total lipid composition. It is essential for the optimal function of numerous enzymes that are involved in mitochondrial energy metabolism. (Wikipedia) Cardiolipin biosynthesis occurs mainly in the mitochondria, but there also exists an alternative synthesis route for CDP-diacylglycerol that takes place in the endoplasmic reticulum. This second route may supplement this pathway. All membrane-localized enzymes are coloured dark green in the image. First, dihydroxyacetone phosphate (or glycerone phosphate) from glycolysis is used by the cytosolic enzyme glycerol-3-phosphate dehydrogenase [NAD(+)] to synthesize sn-glycerol 3-phosphate. Second, the mitochondrial outer membrane enzyme glycerol-3-phosphate acyltransferase esterifies an acyl-group to the sn-1 position of sn-glycerol 3-phosphate to form 1-acyl-sn-glycerol 3-phosphate (lysophosphatidic acid or LPA). Third, the enzyme 1-acyl-sn-glycerol-3-phosphate acyltransferase converts LPA into phosphatidic acid (PA or 1,2-diacyl-sn-glycerol 3-phosphate) by esterifying an acyl-group to the sn-2 position of the glycerol backbone. PA is then transferred to the inner mitochondrial membrane to continue cardiolipin synthesis. Fourth, magnesium-dependent phosphatidate cytidylyltransferase catalyzes the conversion of PA into CDP-diacylglycerol. Fifth, CDP-diacylglycerol--glycerol-3-phosphate 3-phosphatidyltransferase synthesizes phosphatidylglycerophosphate (PGP). Sixth, phosphatidylglycerophosphatase and protein-tyrosine phosphatase dephosphorylates PGP to form phosphatidylglycerol (PG). Last, cardiolipin synthase catalyzes the synthesis of cardiolipin by transferring a phosphatidyl group from a second CDP-diacylglycerol to PG. It requires a divalent metal cation cofactor. Newly synthesized cardiolipins undergo remodeling, a process carried out by the enzyme tafazzin. A mutated tafazzin gene disrupts this post-synthetic remodeling and causes Barth syndrome (BTHS), an X-linked human disease (PMID: 16973164). BTHS patients seem to lack acyl specificity and consequently, many potential cardiolipin species can exist (PMID: 16226238).

References:
PMID 16678169, PMID 21173190, PMID 22409430, PMID 18238778, PMID 16460752, PMID 24549054, PMID 7772607, PMID 14702039, PMID 17974005